Path2Models BMID000000140412: Novobiocin biosynthesis
Organism: Escherichia coli O7:K1 (strain IAI39 / ExPEC)
2 reactions and 6 genes.
The model assigns no subsystems; reactions are grouped by the KEGG pathway of their KEGG reaction, so a group may be only a fragment of its pathway. Arrows are two-way because the pipeline did not curate directions.

1. L-tyrosine:2-oxoglutarate aminotransferase (MNXR32524_i), EC 2.6.1.1, 2.6.1.5, 2.6.1.57, 2.6.1.9
   2-oxoglutarate + L-tyrosine zwitterion ⇌ 3-(4-hydroxyphenyl)pyruvate + L-glutamate  (intracellular)
   Genes: ECIAI39_2219 or ECIAI39_0997 or ECIAI39_4474 or MetaCyc_GJ8I_4637_MONOMER

2. Prephenate:NAD+ oxidoreductase(decarboxylating) (MNXR4402_i), EC 1.3.1.12, 1.3.1.43, 1.3.1.52
   prephenate + NAD(+) ⇌ NADH(2-) + CO(2) + 3-(4-hydroxyphenyl)pyruvate  (intracellular)
   Genes: ECIAI39_2804 or MetaCyc_GJ8I_2900_MONOMER

Genes: ECIAI39_2219, ECIAI39_0997, ECIAI39_4474, MetaCyc_GJ8I_4637_MONOMER, ECIAI39_2804, MetaCyc_GJ8I_2900_MONOMER